One subsystem of EMBL GEMs Pediococcus pentosaceus ATCC 25745, a genome-scale metabolic model of Pediococcus pentosaceus ATCC 25745: 3 reactions and 2 genes.
The model file names no subsystems; reactions are grouped by the subsystem or pathway that their identifiers have in BiGG, VMH, KEGG or MetaCyc, so a group may be only a fragment of its pathway.

1. DCMP deaminase, EC 3.5.4.12
   DCMP + H+ + H2O ⇌ DUMP + Ammonium  (cytosol)
   Genes: PEPE_RS05555

2. ITP:cytidine 5'-phosphotransferase, EC 2.7.1.48
   Cytidine + ITP → CMP + H+ + IDP  (cytosol)
   Genes: udk

3. Uridine kinase (ITP:Uridine), EC 2.7.1.48
   ITP + Uridine → H+ + IDP + UMP  (cytosol)
   Genes: udk

Genes: PEPE_RS05555, udk

Subsystem: Pyrimidine metabolism